# Phenylalanine metabolism - Pseudomonas aeruginosa B136-33
KEGG pathway psg00360
Organism: Pseudomonas aeruginosa B136-33 (Prokaryotes > Bacteria > other Gammaproteobacteria > Pseudomonas)
Genes are placed on KEGG's reference pathway by orthology. The organism may not use every step.
Class: Metabolism > Amino acid metabolism

[Reactions]
* 2-(1,2-Epoxy-1,2-dihydrophenyl)acetyl-CoA <=> 2-Oxepin-2(3H)-ylideneacetyl-CoA (R09837, EC 5.3.3.18). Catalysed by 2-(1,2-epoxy-1,2-dihydrophenyl)acetyl-CoA isomerase: G655_26245.
* 3-Oxo-5,6-dehydrosuberyl-CoA => 5-Carboxy-2-pentenoyl-CoA. 3-Oxo-5,6-dehydrosuberyl-CoA + CoA <=> 5-Carboxy-2-pentenoyl-CoA + Acetyl-CoA (R09839, EC 2.3.1.223). Catalysed by 2-(1,2-epoxy-1,2-dihydrophenyl)acetyl-CoA isomerase: G655_26245.
* 5-Carboxy-2-pentenoyl-CoA => (3S)-3-Hydroxyadipyl-CoA. 5-Carboxy-2-pentenoyl-CoA + H2O <=> (3S)-3-Hydroxyadipyl-CoA (R06942, EC 4.2.1.17). Catalysed by enoyl-CoA hydratase: G655_06840, G655_17065.
* (3S)-3-Hydroxyadipyl-CoA => 3-Oxoadipyl-CoA. (3S)-3-Hydroxyadipyl-CoA + NAD+ <=> 3-Oxoadipyl-CoA + NADH + H+ (R06941, EC 1.1.1.157). Catalysed by 3-hydroxybutyryl-CoA dehydrogenase: G655_06845, G655_17070.
* Phenylpyruvate <=> L-Phenylalanine. L-Phenylalanine + 2-Oxoglutarate <=> Phenylpyruvate + L-Glutamate (R00694, EC 2.6.1.1, 2.6.1.57, 2.6.1.9). Catalysed by aspartate aminotransferase: G655_21000; histidinol-phosphate aminotransferase: G655_09020, G655_12365, G655_22865; aromatic-amino-acid transaminase: G655_09100.
* D-Phenylalanine => Phenylpyruvate. D-Phenylalanine + H2O + Quinone <=> Phenylpyruvate + Ammonia + Hydroquinone (R01374, EC 1.4.5.1). Catalysed by D-amino-acid dehydrogenase: G655_26770, G655_27920.
* Phenylpyruvate => 2-Hydroxyphenylacetate. Phenylpyruvate + Oxygen <=> 2-Hydroxyphenylacetate + CO2 (R01372, EC 1.13.11.27). Catalysed by 4-hydroxyphenylpyruvate dioxygenase: G655_21025.
* Phenylacetaldehyde <=> Phenylacetic acid. Phenylacetaldehyde + NAD+ + H2O <=> Phenylacetic acid + NADH + H+ (R02536, EC 1.2.1.39). Catalysed by phenylacetaldehyde dehydrogenase: G655_04315.
* 2-Phenylacetamide => Phenylacetic acid. 2-Phenylacetamide + H2O <=> Phenylacetic acid + Ammonia (R02540, EC 3.5.1.4). Catalysed by amidase: G655_03890, amiE (G655_07930), G655_21840, G655_22330.
* L-Phenylalanine => N-Acetyl-L-phenylalanine. Acetyl-CoA + L-Phenylalanine <=> CoA + N-Acetyl-L-phenylalanine (R00693, EC 2.3.1.53). Catalysed by L-phenylalanine/L-methionine N-acetyltransferase: G655_18295.
* Phenethylamine <=> Phenylacetaldehyde. Phenethylamine + Oxygen + H2O <=> Phenylacetaldehyde + Ammonia + Hydrogen peroxide (R02613, EC 1.4.3.4). Catalysed by monoamine oxidase: G655_02145.
* L-Phenylalanine => L-Tyrosine. Tetrahydrobiopterin + L-Phenylalanine + Oxygen <=> Dihydrobiopterin + L-Tyrosine + H2O (R01795, EC 1.14.16.1). Catalysed by phenylalanine-4-hydroxylase: phhA (G655_20990).
